Cardiolipin Biosynthesis CL(15:0/15:0/i-16:0/a-21:0) (SMP0204577)

Organism: Homo sapiens
Category: Metabolic

Description:
Cardiolipin (CL) is an important component of the inner mitochondrial membrane where it constitutes about 20% of the total lipid composition. It is essential for the optimal function of numerous enzymes that are involved in mitochondrial energy metabolism (Wikipedia). Cardiolipin biosynthesis occurs mainly in the mitochondria, but there also exists an alternative synthesis route for CDP-diacylglycerol that takes place in the endoplasmic reticulum. This second route may supplement this pathway. All membrane-localized enzymes are coloured dark green in the image. First, dihydroxyacetone phosphate (or glycerone phosphate) from glycolysis is used by the cytosolic enzyme glycerol-3-phosphate dehydrogenase [NAD(+)] to synthesize sn-glycerol 3-phosphate. Second, the mitochondrial outer membrane enzyme glycerol-3-phosphate acyltransferase esterifies an acyl-group to the sn-1 position of sn-glycerol 3-phosphate to form 1-acyl-sn-glycerol 3-phosphate (lysophosphatidic acid or LPA). Third, the enzyme 1-acyl-sn-glycerol-3-phosphate acyltransferase converts LPA into phosphatidic acid (PA or 1,2-diacyl-sn-glycerol 3-phosphate) by esterifying an acyl-group to the sn-2 position of the glycerol backbone. PA is then transferred to the inner mitochondrial membrane to continue cardiolipin synthesis. Fourth, magnesium-dependent phosphatidate cytidylyltransferase catalyzes the conversion of PA into CDP-diacylglycerol. Fifth, CDP-diacylglycerol--glycerol-3-phosphate 3-phosphatidyltransferase synthesizes phosphatidylglycerophosphate (PGP). Sixth, phosphatidylglycerophosphatase and protein-tyrosine phosphatase dephosphorylates PGP to form phosphatidylglycerol (PG). Last, cardiolipin synthase catalyzes the synthesis of cardiolipin by transferring a phosphatidyl group from a second CDP-diacylglycerol to PG. It requires a divalent metal cation cofactor.

Proteins:
Glycerol-3-phosphate dehydrogenase [NAD(+)], cytoplasmic (GPD1, P21695); 1-Acyl-sn-glycerol-3-phosphate acyltransferase epsilon (AGPAT5, Q9NUQ2); Phosphatidate cytidylyltransferase 2 (CDS2, O95674); CDP-diacylglycerol--glycerol-3-phosphate 3-phosphatidyltransferase, mitochondrial (PGS1, Q32NB8); Phosphatidylglycerophosphatase and protein-tyrosine phosphatase 1 (PTPMT1, Q8WUK0); Cardiolipin synthase (CRLS1, Q9UJA2); Glycerol-3-phosphate acyltransferase

Genes in the diagram:
GPAM

Metabolites:
CDP-DG(15:0/15:0); CDP-DG(i-16:0/a-21:0); Coenzyme A; Cytidine monophosphate; Cytidine triphosphate; Dihydroxyacetone phosphate; Glycerol 3-phosphate; Hydrogen Ion; LysoPA(15:0/0:0); NAD; NADH; PA(15:0/15:0); Pentadecanoyl-CoA; PG(16:0/16:0); PGP(15:0/15:0); Phosphate; Pyrophosphate; Water

Reactions among these elements:
1. Dihydroxyacetone phosphate + NADH => Glycerol 3-phosphate + NAD; catalysed by Glycerol-3-phosphate dehydrogenase [NAD(+)], cytoplasmic (GPD1)
2. CDP-DG(15:0/15:0) + Glycerol 3-phosphate => PGP(15:0/15:0) + Cytidine monophosphate; catalysed by CDP-diacylglycerol--glycerol-3-phosphate 3-phosphatidyltransferase, mitochondrial
3. Pentadecanoyl-CoA + Glycerol 3-phosphate => Coenzyme A + LysoPA(15:0/0:0); catalysed by Glycerol-3-phosphate acyltransferase (GPAM), glycerol-3-phosphate acyltransferase
4. LysoPA(15:0/0:0) + Pentadecanoyl-CoA => Coenzyme A + PA(15:0/15:0); catalysed by 1-Acyl-sn-glycerol-3-phosphate acyltransferase epsilon

References:
PMID 16678169, PMID 21173190, PMID 22409430, PMID 16460752, PMID 24549054, PMID 7772607, PMID 14702039, PMID 17974005